Naphthalene degradation in Yersinia pestis bv. Antiqua (strain Nepal516)
Subsystem of Path2Models BMID000000141375, a genome-scale metabolic model of Yersinia pestis bv. Antiqua (strain Nepal516). It holds 2 reactions and 2 genes.
The model assigns no subsystems; reactions are grouped by the KEGG pathway of their KEGG reaction, so a group may be only a fragment of its pathway. Arrows are two-way because the pipeline did not curate directions.

reaction | equation | compartment | EC | gene rule | PMID
1-hydroxymethylnaphthalene:NAD+ oxidoreductase | H(+) + NADH(2-) + 1-naphthaldehyde ⇌ (1-naphthyl)methanol + NAD(+) | intracellular | 1.1.1.1 | YPN_1646 or YPN_2477 | -
(2-naphthyl)methanol:NAD+ oxidoreductase | H(+) + NADH(2-) + 2-naphthaldehyde ⇌ (2-naphthyl)methanol + NAD(+) | intracellular | 1.1.1.1, 1.1.1.90 | YPN_1646 or YPN_2477 | -